Carbon fixation pathways in prokaryotes in Thermotoga maritima (strain ATCC 43589 / MSB8 / DSM 3109 / JCM 10099)
Subsystem of Path2Models BMID000000142591, a genome-scale metabolic model of Thermotoga maritima (strain ATCC 43589 / MSB8 / DSM 3109 / JCM 10099). It holds 13 reactions and 13 genes.
The model assigns no subsystems; reactions are grouped by the KEGG pathway of their KEGG reaction, so a group may be only a fragment of its pathway. Arrows are two-way because the pipeline did not curate directions.

reaction | equation | compartment | EC | gene rule | PMID
MNXR390_i: ATP:acetate phosphotransferase | acetyl phosphate(2-) + ADP ⇌ acetate + ATP | intracellular | 2.7.2.1, 2.7.2.15 | MetaCyc_GC6P_287_MONOMER | -
MNXR3644_i: 5-methyltetrahydrofolate:NAD+ oxidoreductase | H(+) + NADH(2-) + (6R)-5,10-methylenetetrahydrofolate ⇌ 5-methyltetrahydrofolate(2-) + NAD(+) | intracellular | 1.5.1.20 | MetaCyc_GC6P_281_MONOMER | -
MNXR3464_i: (S)-malate:NAD+ oxidoreductase | H(+) + NADH(2-) + oxaloacetate ⇌ NAD(+) + (S)-malate | intracellular | 1.1.1.299, 1.1.1.37, 1.1.1.38 | MetaCyc_GC6P_566_MONOMER | -
MNXR2338_i: (S)-malate hydro-lyase (fumarate-forming) | H2O + fumarate(2-) ⇌ (S)-malate | intracellular | 4.2.1.2 | MetaCyc_GC6P_459_MONOMER | -
MNXR3642_i: 5,10-methylenetetrahydrofolate:NADP+ oxidoreductase | (6R)-5,10-methylenetetrahydrofolate + NADP(+) ⇌ (6R)-5,10-methenyltetrahydrofolate + NADPH | intracellular | 1.5.1.5 | MetaCyc_GC6P_1816_MONOMER | -
MNXR3641_i: 5,10-Methenyltetrahydrofolate 5-hydrolase (decyclizing) | H2O + (6R)-5,10-methenyltetrahydrofolate ⇌ H(+) + 10-formyltetrahydrofolate(2-) | intracellular | 3.5.4.9, 6.3.4.3 | MetaCyc_GC6P_1816_MONOMER | -
MNXR2319_i: Formate:tetrahydrofolate ligase (ADP-forming) | ATP + formate + (6S)-5,6,7,8-tetrahydrofolate ⇌ 10-formyltetrahydrofolate(2-) + ADP + phosphate | intracellular | 3.5.4.9, 6.3.4.3 | MetaCyc_GC6P_1815_MONOMER | -
MNXR4502_i: acetyl-CoA:phosphate acetyltransferase | CoA + acetyl phosphate(2-) ⇌ acetyl-CoA(4-) + phosphate | intracellular | 2.3.1.8 | MetaCyc_GC6P_389_MONOMER | -
MNXR7109_i: (3S)-3-carboxy-3-hydroxypropanoyl-CoA glyoxylate-lyase (acetyl-CoA-forming) | acetyl-CoA(4-) + glyoxylate ⇌ (S)-malyl-CoA | intracellular | 4.1.3.24 | - | -
MNXR56605_i: pyruvate:ferredoxin 2-oxidoreductase (CoA-acetylating) | H(+) + CO(2) + reduced ferredoxin + acetyl-CoA(4-) ⇌ CoA + oxidized ferredoxin + pyruvate | intracellular | 1.2.7.-, 1.2.7.1 | MetaCyc_GC6P_15_MONOMER or MetaCyc_GC6P_16_MONOMER or MetaCyc_GC6P_17_MONOMER or MetaCyc_GC6P_18_MONOMER | -
MNXR4389_i: ATP:pyruvate,phosphate phosphotransferase | pyruvate + ATP + phosphate ⇌ H(+) + diphosphate(3-) + AMP + phosphoenolpyruvate | intracellular | 2.7.9.1 | MetaCyc_GC6P_285_MONOMER | -
MNXR4414_i: ATP:pyruvate,water phosphotransferase | H2O + pyruvate + ATP ⇌ 2 H(+) + AMP + phosphoenolpyruvate + phosphate | intracellular | 2.7.9.2 | MetaCyc_GC6P_285_MONOMER | -
MNXR443_i: citrate hydro-lyase (cis-aconitate-forming) | H2O + cis-aconitate(3-) ⇌ citrate | intracellular | 4.2.1.3, 4.2.1.4 | MetaCyc_GC6P_304_MONOMER | -